One subsystem of Pseudomonas aeruginosa UCBPP-PA14 MUC5AC (ccomee/python-file), a genome-scale metabolic model of Pseudomonas aeruginosa UCBPP-PA14: 8 reactions and 5 genes.

1. 1-deoxy-D-xylulose reductoisomerase, EC 1.1.1.267
   NADPH + H+ + 1-deoxy-D-xylulose5-phosphate → NADP + 2-C-methyl-D-erythritol4-phosphate  (cytosol)
   Genes: dxr
   Note: *JAB 04/09/14 - enabling farnesylfarnesylgeraniol production for downstream ubiquinone synthesis

2. 2C-methyl-D-erythritol 2,4 cyclodiphosphate dehydratase, EC 1.17.7.1
   NADH + H+ + 2-C-methyl-D-erythritol2-4-cyclodiphosphate → H2O + NAD + 1-Hydroxy-2-methyl-2-butenyl 4-diphosphate  (cytosol)
   Genes: gcpE
   Note: *PY 06/11/14 Changed rightarrow to rightarrow *JAB 04/09/14 - enabling farnesylfarnesylgeraniol production for downstream ubiquinone synthesis

3. 1-hydroxy-2-methyl-2-(E)-butenyl 4-diphosphate reductase (dmpp), EC 1.17.1.2
   NADH + H+ + 1-Hydroxy-2-methyl-2-butenyl 4-diphosphate → H2O + NAD + DMAPP  (cytosol)
   Genes: lytB
   Note: *PY 06/11/14 Changed rightarrow to rightarrow *JAB 04/09/14 - enabling farnesylfarnesylgeraniol production for downstream ubiquinone synthesis

4. dimethylallyltranstransferase, EC 2.5.1.29
   Isopentenyldiphosphate + DMAPP → PPi + Geranyldiphosphate + H+  (cytosol)
   Genes: ispA
   Note: *JAB 04/09/14 - updated reactions to latest SEED db format (DMAPP used to be DMPP), cpd id also updated

5. Geranyltranstransferase, EC 2.5.1.1, 2.5.1.10, 2.5.1.29
   Isopentenyldiphosphate + Geranyldiphosphate → PPi + Farnesyldiphosphate + H+  (cytosol)
   Genes: ispA

6. Octaprenyl pyrophosphate synthase, EC 2.5.1.90
   5 Isopentenyldiphosphate + Farnesyldiphosphate → 5 PPi + Farnesylfarnesylgeraniol + 5 H+  (cytosol)
   Genes: ispB

7. Solanesyl diphosphate synthase, EC 2.5.1.84
   Isopentenyldiphosphate + Farnesylfarnesylgeraniol → PPi + Solanesyl diphosphate + H+  (cytosol)
   Genes: ispB
   Note: *PY 06/11/14 Changed rightarrow to rightarrow *JAB 041514 - adding ub9 synthesis (main Paeru ub)

8. 1-hydroxy-2-methyl-2-(E)-butenyl 4-diphosphate reductase (ipdp), EC 1.17.1.2
   NADH + H+ + 1-Hydroxy-2-methyl-2-butenyl 4-diphosphate → H2O + NAD + Isopentenyldiphosphate  (cytosol)
   Genes: lytB
   Note: *PY 06/11/14 Changed rightarrow to rightarrow *JAB 04/09/14 - enabling farnesylfarnesylgeraniol production for downstream ubiquinone synthesis

Genes: dxr, gcpE, lytB, ispA, ispB

Subsystem: Terpenoid biosynthesis